TobliquusAS611_SEED_model (emilpaulitz/PCM): Exchange and demand reactions
Organism: an organism or community that the file does not name
45 reactions.

Boundary reactions, extracellular_0, both ways: K+; Sulfate; H2O; CO2; Phosphate; H+; Cl-; Nitrate; O2; Biomass; Biomass; D-Glucose.
Boundary reactions, extracellular_0, closed by default: Galactose; D-Fructose; Oxalate; Pyruvate; L-Methionine; L-Lysine; L-Leucine; L-Lactate; L-Isoleucine; L-Histidine; L-Glutamine; L-Glutamate; L-Aspartate; L-Asparagine; L-Arginine; L-Alanine; L-Inositol; Inosine; L-Phenylalanine; L-Threonine; L-Serine; L-Proline; Glyoxalate; Glycolate; Glycine; Maltose; TRHL; Adenosine; Deoxyadenosine; Xylose; L-Arabinose.
Boundary reactions, extracellular_0, leaves the system: Deoxyadenosine.
Boundary reactions, cytosol_0, leaves the system: CMP.